Glutathione metabolism in an organism or community that the file does not name
Subsystem of creole_kbase (oquinterol/GEMs-Phureja-Creole), a genome-scale metabolic model of an organism or community that the file does not name. It holds 7 reactions.
The model file names no subsystems; reactions are grouped by the subsystem or pathway that their identifiers have in BiGG, VMH, KEGG or MetaCyc, so a group may be only a fragment of its pathway.

reaction | equation | compartment | EC | gene rule | PMID
glutathione:NADP+ oxidoreductase | NADP + 2 GSH <-> NADPH + H+ + Oxidized glutathione | cytosol | 1.8.1.7, 1.6.4.2 | - | -
glutathione:NADP+ oxidoreductase | NADP + 2 GSH <-> NADPH + H+ + Oxidized glutathione | d0 | 1.8.1.7, 1.6.4.2 | - | -
glutathione:NADP+ oxidoreductase | NADP + 2 GSH <-> NADPH + H+ + Oxidized glutathione | m0 | 1.8.1.7, 1.6.4.2 | - | -
IDH (ambiguous) | NADP + D-threo-Isocitric acid <-> NADPH + CO2 + 2-Oxoglutarate | cytosol | 1.1.1.42 | - | -
IDH (ambiguous) | NADP + D-threo-Isocitric acid <-> NADPH + CO2 + 2-Oxoglutarate | d0 | 1.1.1.42 | - | -
IDH (ambiguous) | NADP + D-threo-Isocitric acid <-> NADPH + CO2 + 2-Oxoglutarate | m0 | 1.1.1.42 | - | -
IDH (ambiguous) | NADP + D-threo-Isocitric acid <-> NADPH + CO2 + 2-Oxoglutarate | compartment x0 | 1.1.1.42 | - | -